One subsystem of C_acetobutylicum (DriesClose/Validation-PaRMMoSaHN), a genome-scale metabolic model of an organism or community that the file does not name: 48 reactions and 10 genes.

1. (3R)-3-Hydroxybutanoyl-[acyl-carrier-protein] hydro-lyase, EC 4.2.1.59, 4.2.1.58, 4.2.1.60, 4.2.1.61
   (R)-3-Hydroxybutanoyl-[acyl-carrier protein] => H2O + But-2-enoyl-[acyl-carrier protein]  (cytosol)
   Genes: BCPNCO_18225

2. 3-hydroxyacyl-[acyl-carrier-protein] dehydratase (n-C4:0), EC 4.2.1.59, 4.2.1.58, 4.2.1.60, 4.2.1.61
   (R)-3-Hydroxyacyl-[acyl-carrier protein] <=> H2O + But-2-enoyl-[acyl-carrier protein]  (cytosol)
   Genes: BCPNCO_18225

3. (3R)-3-Hydroxybutanoyl-[acyl-carrier-protein] hydro-lyase, EC 2.3.1.85, 2.3.1.86
   D-3-Hydroxyhexanoyl-[acp] <=> H2O + (2E)-Hexenoyl-[acp]  (cytosol)
   Genes: BCPNCO_18225 or BCPNCO_18240 or BCPNCO_18245

4. Hexanoyl-[acyl-carrier protein]:oxoacyl- and enoyl-reducing and thioester-hydrolysing), EC 2.3.1.86, 2.3.1.85
   H+ + NADPH + (2E)-Hexenoyl-[acp] => NADP + Hexanoyl-ACP  (cytosol)
   Genes: BCPNCO_18240 or BCPNCO_18250

5. hexanoyl-[acyl-carrier protein]:malonyl-[acyl-carrier-protein] C-acyltransferase (decarboxylating), EC 2.3.1.179, 2.3.1.41
   H+ + Hexanoyl-ACP + Malonyl-acyl-carrierprotein- => CO2 + 3-oxooctanoyl-acp + ACP  (cytosol)
   Genes: BCPNCO_10345 or BCPNCO_18235 or BCPNCO_18240 or BCPNCO_18245 or BCPNCO_18260 or BCPNCO_19560

6. (3R)-3-Hydroxyoctanoyl-[acyl-carrier-protein]:NADP+ oxidoreductase, EC 2.3.1.85, 2.3.1.86
   NADP + (R)-3-Hydroxyoctanoyl-[acyl-carrier protein] <=> H+ + NADPH + 3-oxooctanoyl-acp  (cytosol)
   Genes: BCPNCO_02035 or BCPNCO_13265 or BCPNCO_18240 or BCPNCO_18245

7. (3R)-3-Hydroxypalmitoyl-[acyl-carrier-protein] hydro-lyase, EC 2.3.1.85, 2.3.1.86
   R-3-hydroxypalmitoyl-acyl-carrierprotein- <=> H2O + (2E)-Hexadecenoyl-[acp]  (cytosol)
   Genes: BCPNCO_18225 or BCPNCO_18240 or BCPNCO_18245

8. trans hexadecenoyl-[acp] reductase (NADPH, B-specific), EC 1.3.1.10, 1.3.1.104, 1.3.1.39
   H+ + NADPH + (2E)-Hexadecenoyl-[acp] <=> NADP + Palmitoyl-ACP  (cytosol)
   Genes: BCPNCO_18250

9. 3-oxoacyl-[acyl-carrier-protein] synthase (n-C18:0), EC 2.3.1.179, 2.3.1.41
   H+ + Malonyl-acyl-carrierprotein- + Palmitoyl-ACP => CO2 + ACP + 3-Oxooctadecanoyl-[acyl-carrier protein]  (cytosol)
   Genes: BCPNCO_10345 or BCPNCO_18235 or BCPNCO_19560

10. 3-oxoacyl-[acyl-carrier-protein] reductase (n-C18:0), EC 1.1.1.100
   H+ + NADPH + 3-Oxooctadecanoyl-[acyl-carrier protein] <=> NADP + R-3-Hydroxyoctadecanoyl-acyl-carrierprotein-  (cytosol)
   Genes: BCPNCO_02035 or BCPNCO_13265

11. 3-hydroxyacyl-[acyl-carrier-protein] dehydratase (n-C18:0), EC 4.2.1.59, 4.2.1.58, 4.2.1.60, 4.2.1.61
   R-3-Hydroxyoctadecanoyl-acyl-carrierprotein- => H2O + trans-octadec-2-enoyl-[acyl-carrier protein]  (cytosol)
   Genes: BCPNCO_18225

12. (3R)-3-Hydroxybutanoyl-[acyl-carrier-protein] hydro-lyase, EC 2.3.1.85, 2.3.1.86
   (R)-3-Hydroxyoctanoyl-[acyl-carrier protein] => H2O + (2E)-Octenoyl-[acp]  (cytosol)
   Genes: BCPNCO_18225 or BCPNCO_18240 or BCPNCO_18245

13. Octanoyl-[acyl-carrier protein]:malonyl-CoA C-acyltransferase(decarboxylating, oxoacyl- and enoyl-reducing and thioester-hydrolysing), EC 2.3.1.86, 2.3.1.85
   H+ + NADPH + (2E)-Octenoyl-[acp] => NADP + Octanoyl-ACP  (cytosol)
   Genes: BCPNCO_18240 or BCPNCO_18250

14. Octanoyl-[acyl-carrier protein]:malonyl-[acyl-carrier-protein] C-acyltransferase (decarboxylating), EC 2.3.1.179, 2.3.1.41
   H+ + Octanoyl-ACP + Malonyl-acyl-carrierprotein- => CO2 + 3-oxodecanoyl-acp + ACP  (cytosol)
   Genes: BCPNCO_10345 or BCPNCO_18235 or BCPNCO_18240 or BCPNCO_18245 or BCPNCO_18260 or BCPNCO_19560

15. (3R)-3-Hydroxydecanoyl-[acyl-carrier-protein]:NADP+ oxidoreductase, EC 2.3.1.85, 2.3.1.86
   H+ + NADPH + 3-oxodecanoyl-acp => NADP + (R)-3-Hydroxydecanoyl-[acyl-carrier protein]  (cytosol)
   Genes: BCPNCO_02035 or BCPNCO_13265 or BCPNCO_18240 or BCPNCO_18245

16. (3R)-3-Hydroxybutanoyl-[acyl-carrier-protein] hydro-lyase, EC 2.3.1.85, 2.3.1.86
   (R)-3-Hydroxydecanoyl-[acyl-carrier protein] <=> H2O + (2E)-Decenoyl-[acp]  (cytosol)
   Genes: BCPNCO_18225 or BCPNCO_18240 or BCPNCO_18245

17. (3R)-3-Hydroxypalmitoyl-[acyl-carrier-protein] hydro-lyase, EC 2.3.1.85, 2.3.1.86
   HMA <=> H2O + (2E)-Tetradecenoyl-[acp]  (cytosol)
   Genes: BCPNCO_18225 or BCPNCO_18240 or BCPNCO_18245

18. (3R)-3-Hydroxypalmitoyl-[acyl-carrier-protein]:NADP+ oxidoreductase, EC 2.3.1.85, 2.3.1.86
   NADP + R-3-hydroxypalmitoyl-acyl-carrierprotein- <=> H+ + NADPH + 3-oxohexadecanoyl-acp  (cytosol)
   Genes: BCPNCO_02035 or BCPNCO_13265 or BCPNCO_18240 or BCPNCO_18245

19. (3R)-3-Hydroxyhexanoyl-[acyl-carrier-protein]:NADP+ oxidoreductase, EC 2.3.1.85, 2.3.1.86
   NADP + D-3-Hydroxyhexanoyl-[acp] <=> H+ + NADPH + 3-Oxohexanoyl-[acp]  (cytosol)
   Genes: BCPNCO_02035 or BCPNCO_13265 or BCPNCO_18240 or BCPNCO_18245

20. (3R)-3-Hydroxybutanoyl-[acyl-carrier protein]:NADP+ oxidoreductase, EC 2.3.1.85, 2.3.1.86
   NADP + (R)-3-Hydroxybutanoyl-[acyl-carrier protein] <=> H+ + NADPH + Acetoacetyl-ACP  (cytosol)
   Genes: BCPNCO_02035 or BCPNCO_13265 or BCPNCO_18240 or BCPNCO_18245

21. (3R)-3-Hydroxydodecanoyl-[acyl-carrier-protein]:NADP+ oxidoreductase, EC 2.3.1.85, 2.3.1.86
   NADP + D-3-Hydroxydodecanoyl-[acp] <=> H+ + NADPH + 3-oxododecanoyl-acp  (cytosol)
   Genes: BCPNCO_02035 or BCPNCO_13265 or BCPNCO_18240 or BCPNCO_18245

22. (3R)-3-Hydroxytetradecanoyl-[acyl-carrier-protein]:NADP+ oxidoreductase, EC 2.3.1.85, 2.3.1.86
   NADP + HMA <=> H+ + NADPH + 3-oxotetradecanoyl-acp  (cytosol)
   Genes: BCPNCO_02035 or BCPNCO_13265 or BCPNCO_18240 or BCPNCO_18245

23. Tetradecanoyl-[acyl-carrier protein]:malonyl-[acyl-carrier-protein] C-acyltransferase (decarboxylating), EC 2.3.1.179, 2.3.1.41
   H+ + Myristoyl-ACP + Malonyl-acyl-carrierprotein- => CO2 + 3-oxohexadecanoyl-acp + ACP  (cytosol)
   Genes: BCPNCO_10345 or BCPNCO_18235 or BCPNCO_18240 or BCPNCO_18245 or BCPNCO_18260 or BCPNCO_19560

24. butyryl-[acyl-carrier protein]:malonyl-[acyl-carrier-protein] C-acyltransferase (decarboxylating), EC 2.3.1.179, 2.3.1.41
   H+ + Butyryl-ACP + Malonyl-acyl-carrierprotein- => CO2 + 3-Oxohexanoyl-[acp] + ACP  (cytosol)
   Genes: BCPNCO_10345 or BCPNCO_18235 or BCPNCO_18240 or BCPNCO_18245 or BCPNCO_18260 or BCPNCO_19560

25. Decanoyl-[acyl-carrier protein]:malonyl-[acyl-carrier-protein] C-acyltransferase (decarboxylating), EC 2.3.1.179, 2.3.1.41
   H+ + Decanoyl-ACP + Malonyl-acyl-carrierprotein- => CO2 + 3-oxododecanoyl-acp + ACP  (cytosol)
   Genes: BCPNCO_10345 or BCPNCO_18235 or BCPNCO_18240 or BCPNCO_18245 or BCPNCO_18260 or BCPNCO_19560

26. Dodecanoyl-[acyl-carrier protein]: malonyl-CoA C-acyltransferase(decarboxylating, oxoacyl- and enoyl-reducing and thioester-hydrolysing), EC 2.3.1.86, 2.3.1.85
   H+ + NADPH + (2E)-Dodecenoyl-[acp] => NADP + Dodecanoyl-ACP  (cytosol)
   Genes: BCPNCO_18240 or BCPNCO_18250

27. dodecanoyl-[acyl-carrier-protein]:malonyl-[acyl-carrier-protein] C-acyltransferase (decarboxylating), EC 2.3.1.179, 2.3.1.41
   H+ + Dodecanoyl-ACP + Malonyl-acyl-carrierprotein- => CO2 + 3-oxotetradecanoyl-acp + ACP  (cytosol)
   Genes: BCPNCO_10345 or BCPNCO_18235 or BCPNCO_18240 or BCPNCO_18245 or BCPNCO_18260 or BCPNCO_19560

28. Acyl-[acyl-carrier protein]:NADP+ oxidoreductase (A-specific), EC 1.3.1.10, 1.3.1.104, 1.3.1.39
   H+ + NADPH + trans-2,3-Dehydroacyl-[acyl-carrier protein] => NADP + Acyl-[acyl-carrier protein]  (cytosol)
   Genes: BCPNCO_18250

29. (3R)-3-Hydroxypalmitoyl-[acyl-carrier protein] hydro-lyase, EC 4.2.1.59, 4.2.1.58, 4.2.1.60, 4.2.1.61
   R-3-hydroxypalmitoyl-acyl-carrierprotein- <=> H2O + 2-Hexadecenoyl-[acyl-carrier protein]  (cytosol)
   Genes: BCPNCO_18225

30. 3-oxoacyl-[acyl-carrier-protein] synthase (n-C12:1), EC 2.3.1.179, 2.3.1.41
   H+ + Malonyl-acyl-carrierprotein- + cis-dec-3-enoyl-[acyl-carrier protein] => CO2 + ACP + 3-oxo-cis-dodec-5-enoyl-[acyl-carrier protein]  (cytosol)
   Genes: BCPNCO_10345 or BCPNCO_18235 or BCPNCO_19560

31. 3-oxoacyl-[acyl-carrier-protein] reductase (n-C12:1), EC 1.1.1.100
   H+ + NADPH + 3-oxo-cis-dodec-5-enoyl-[acyl-carrier protein] <=> NADP + (R)-3-hydroxy-cis-dodec-5-enoyl-[acyl-carrier protein]  (cytosol)
   Genes: BCPNCO_02035 or BCPNCO_13265

32. 3-hydroxyacyl-[acyl-carrier-protein] dehydratase (n-C12:1), EC 4.2.1.59, 4.2.1.58, 4.2.1.60, 4.2.1.61
   (R)-3-hydroxy-cis-dodec-5-enoyl-[acyl-carrier protein] => H2O + trans-3-cis-5-dodecenoyl-[acyl-carrier protein]  (cytosol)
   Genes: BCPNCO_18225

33. 3-oxoacyl-[acyl-carrier-protein] synthase (n-C14:1), EC 2.3.1.179, 2.3.1.41
   H+ + Malonyl-acyl-carrierprotein- + cis-dodec-5-enoyl-[acyl-carrier protein] => CO2 + ACP + 3-oxo-cis-myristol-7-eoyl-[acyl-carrier protein]  (cytosol)
   Genes: BCPNCO_10345 or BCPNCO_18235 or BCPNCO_19560

34. 3-oxoacyl-[acyl-carrier-protein] reductase (n-C14:1), EC 1.1.1.100
   H+ + NADPH + 3-oxo-cis-myristol-7-eoyl-[acyl-carrier protein] <=> NADP + (R)-3-hydroxy-cis-myristol-7-eoyl-[acyl-carrier protein]  (cytosol)
   Genes: BCPNCO_02035 or BCPNCO_13265

35. 3-hydroxyacyl-[acyl-carrier-protein] dehydratase (n-C14:1), EC 4.2.1.59, 4.2.1.58, 4.2.1.60, 4.2.1.61
   (R)-3-hydroxy-cis-myristol-7-eoyl-[acyl-carrier protein] => H2O + trans-3-cis-7-myristoleoyl-[acyl-carrier protein]  (cytosol)
   Genes: BCPNCO_18225

36. 3-oxoacyl-[acyl-carrier-protein] synthase (n-C16:1), EC 2.3.1.179, 2.3.1.41
   H+ + Malonyl-acyl-carrierprotein- + Tetradecenoyl-ACP => CO2 + ACP + 3-oxo-cis-palm-9-eoyl-[acyl-carrier protein]  (cytosol)
   Genes: BCPNCO_10345 or BCPNCO_18235 or BCPNCO_19560

37. 3-oxoacyl-[acyl-carrier-protein] reductase (n-C16:1), EC 1.1.1.100
   H+ + NADPH + 3-oxo-cis-palm-9-eoyl-[acyl-carrier protein] <=> NADP + (R)-3-hydroxy-cis-palm-9-eoyl-[acyl-carrier protein]  (cytosol)
   Genes: BCPNCO_02035 or BCPNCO_13265

38. 3-hydroxyacyl-[acyl-carrier-protein] dehydratase (n-C16:1), EC 4.2.1.59, 4.2.1.58, 4.2.1.60, 4.2.1.61
   (R)-3-hydroxy-cis-palm-9-eoyl-[acyl-carrier protein] => H2O + trans-3-cis-9-palmitoleoyl-[acyl-carrier protein]  (cytosol)
   Genes: BCPNCO_18225

39. 3-oxoacyl-[acyl-carrier-protein] synthase (n-C18:1), EC 2.3.1.179, 2.3.1.41
   H+ + Malonyl-acyl-carrierprotein- + Hexadecenoyl-ACP => CO2 + ACP + 3-oxo-cis-vacc-11-enoyl-[acyl-carrier protein]  (cytosol)
   Genes: BCPNCO_10345 or BCPNCO_18235 or BCPNCO_19560

40. 3-oxoacyl-[acyl-carrier-protein] reductase (n-C18:1), EC 1.1.1.100
   H+ + NADPH + 3-oxo-cis-vacc-11-enoyl-[acyl-carrier protein] <=> NADP + (R)-3-hydroxy-cis-vacc-11-enoyl-[acyl-carrier protein]  (cytosol)
   Genes: BCPNCO_02035 or BCPNCO_13265

41. 3-hydroxyacyl-[acyl-carrier-protein] dehydratase (n-C18:1), EC 4.2.1.59, 4.2.1.58, 4.2.1.60, 4.2.1.61
   (R)-3-hydroxy-cis-vacc-11-enoyl-[acyl-carrier protein] => H2O + trans-3-cis-11-vacceoyl-[acyl-carrier protein]  (cytosol)
   Genes: BCPNCO_18225

42. b-ketoacyl synthetase (Iso-C14:0), EC 2.3.1.179, 2.3.1.41
   12 H+ + 8 NADPH + 4 Malonyl-acyl-carrierprotein- + Iso-C6:0 ACP => 4 H2O + 4 CO2 + 8 NADP + 4 ACP + Iso-C14:0 ACP  (cytosol)
   Genes: BCPNCO_10345 or BCPNCO_18235 or BCPNCO_19560

43. b-ketoacyl synthetase (Iso-C15:0), EC 2.3.1.179, 2.3.1.41
   12 H+ + 8 NADPH + 4 Malonyl-acyl-carrierprotein- + Iso-C7:0 ACP => 4 H2O + 4 CO2 + 8 NADP + 4 ACP + iso-C15:0 ACP  (cytosol)
   Genes: BCPNCO_10345 or BCPNCO_18235 or BCPNCO_19560

44. b-ketoacyl synthetase (C15:0), EC 2.3.1.179, 2.3.1.41
   15 H+ + 10 NADPH + 5 Malonyl-acyl-carrierprotein- + Fatty Acid (n-C5:0 ACP) => 5 H2O + 5 CO2 + 10 NADP + 5 ACP + pentadecanoyl-ACP (n-C15:0ACP)  (cytosol)
   Genes: BCPNCO_10345 or BCPNCO_18235 or BCPNCO_19560

45. b-ketoacyl synthetase (Iso-C16:0), EC 2.3.1.179, 2.3.1.41
   15 H+ + 10 NADPH + 5 Malonyl-acyl-carrierprotein- + Iso-C6:0 ACP => 5 H2O + 5 CO2 + 10 NADP + 5 ACP + Iso-C16:0 ACP  (cytosol)
   Genes: BCPNCO_10345 or BCPNCO_18235 or BCPNCO_19560

46. b-ketoacyl synthetase (C17:0), EC 2.3.1.179, 2.3.1.41
   18 H+ + 12 NADPH + 6 Malonyl-acyl-carrierprotein- + Fatty Acid (n-C5:0 ACP) => 6 H2O + 6 CO2 + 12 NADP + 6 ACP + heptadecanoyl-ACP (n-C17:0ACP)  (cytosol)
   Genes: BCPNCO_10345 or BCPNCO_18235 or BCPNCO_19560

47. MALONYL-ACPDECARBOX-RXN, EC 2.3.1.179, 2.3.1.41
   H+ + Malonyl-acyl-carrierprotein- => CO2 + Acetyl-ACP  (cytosol)
   Genes: BCPNCO_10345 or BCPNCO_18235 or BCPNCO_19560

48. Acyl-[acyl-carrier-protein]:malonyl-[acyl-carrier-protein] C-acyltransferase (decarboxylating), EC 2.3.1.179, 2.3.1.41
   H+ + Malonyl-acyl-carrierprotein- + Acetyl-ACP => CO2 + Acetoacetyl-ACP + ACP  (cytosol)
   Genes: BCPNCO_10345 or BCPNCO_18235 or BCPNCO_18240 or BCPNCO_18245 or BCPNCO_18260 or BCPNCO_19560

Subsystem: octanoyl-[acyl-carrier protein] biosynthesis (mitochondria, yeast)